A KEGG organism pathway
Organism: Pseudomonas eucalypticola (Prokaryotes > Bacteria > other Gammaproteobacteria > Pseudomonas) (part 1 of 2)
Derived from the reference map by orthology, which does not show that the pathway is active here.

Reaction sequence 1:
(1) L-Glutamate => L-Glutamyl-tRNA(Glu). tRNA(Glu) + L-Glutamate + ATP <=> L-Glutamyl-tRNA(Glu) + Diphosphate + AMP (R05578, EC 6.1.1.17). Catalysed by glutamyl-tRNA synthetase: HWQ56_07525.
(2) L-Glutamyl-tRNA(Glu) => (S)-4-Amino-5-oxopentanoate. L-Glutamyl-tRNA(Glu) + NADPH + H+ <=> (S)-4-Amino-5-oxopentanoate + tRNA(Glu) + NADP+ (R04109, EC 1.2.1.70). Catalysed by glutamyl-tRNA reductase: HWQ56_04535.
(3) (S)-4-Amino-5-oxopentanoate => 5-Aminolevulinate. 5-Aminolevulinate <=> (S)-4-Amino-5-oxopentanoate (R02272, EC 5.4.3.8). Catalysed by glutamate-1-semialdehyde 2,1-aminomutase: hemL (HWQ56_25295).
(4) 5-Aminolevulinate => Porphobilinogen. 2 5-Aminolevulinate <=> Porphobilinogen + 2 H2O (R00036, EC 4.2.1.24). Catalysed by porphobilinogen synthase: hemB (HWQ56_15355).
(5) Porphobilinogen => Hydroxymethylbilane. 4 Porphobilinogen + H2O <=> Hydroxymethylbilane + 4 Ammonia (R00084, EC 2.5.1.61). Catalysed by hydroxymethylbilane synthase: hemC (HWQ56_01320).
(6) Hydroxymethylbilane => Uroporphyrinogen III. Hydroxymethylbilane <=> Uroporphyrinogen III + H2O (R03165, EC 4.2.1.75). Catalysed by uroporphyrinogen-III synthase: HWQ56_01325.
(7) Uroporphyrinogen III => Coproporphyrinogen III. Uroporphyrinogen III <=> Coproporphyrinogen III + 4 CO2 (R03197, EC 4.1.1.37). Catalysed by uroporphyrinogen decarboxylase: hemE (HWQ56_02370).
(8) Coproporphyrinogen III => Protoporphyrinogen IX. Coproporphyrinogen III + Oxygen <=> Protoporphyrinogen IX + 2 CO2 + 2 H2O (R03220, EC 1.3.3.3). Catalysed by coproporphyrinogen III oxidase: hemF (HWQ56_00130). Alternatively: Coproporphyrinogen III + 2 S-Adenosyl-L-methionine <=> Protoporphyrinogen IX + 2 CO2 + 2 L-Methionine + 2 5'-Deoxyadenosine (R06895, EC 1.3.98.3). Catalysed by oxygen-independent coproporphyrinogen III oxidase: hemN (HWQ56_08030).
(9) Protoporphyrinogen IX => Protoporphyrin. Protoporphyrinogen IX + 3 Acceptor <=> Protoporphyrin + 3 Reduced acceptor (R12605, EC 1.3.99.-). Catalysed by protoporphyrinogen IX oxidase: hemJ (HWQ56_26045).
(10) Protoporphyrin => Heme. Protoporphyrin + Fe2+ <=> Heme + 2 H+ (R00310, EC 4.98.1.1). Catalysed by protoporphyrin/coproporphyrin ferrochelatase: hemH (HWQ56_04620).

Reaction sequence 2:
(1) Cob(II)yrinate a,c diamide => Adenosyl cobyrinate a,c diamide. 2 ATP + 2 Cob(II)yrinate a,c diamide + [Reduced NADPH---hemoprotein reductase] <=> 2 Triphosphate + 2 Adenosyl cobyrinate a,c diamide + [Oxidized NADPH---hemoprotein reductase] (R12184, EC 2.5.1.17). Catalysed by cob(I)alamin adenosyltransferase: HWQ56_23935; cob(I)alamin adenosyltransferase: cobO (HWQ56_06865).
(2) Adenosyl cobyrinate a,c diamide => Adenosyl cobyrinate hexaamide. Adenosyl cobyrinate a,c diamide + 4 L-Glutamine + 4 ATP + 4 H2O <=> Adenosyl cobyrinate hexaamide + 4 L-Glutamate + 4 Orthophosphate + 4 ADP (R05225, EC 6.3.5.10). Catalysed by adenosylcobyric acid synthase: HWQ56_06890.
(3) Adenosyl cobyrinate hexaamide => Adenosyl cobinamide. ATP + Adenosyl cobyrinate hexaamide + (R)-1-Aminopropan-2-ol <=> ADP + Orthophosphate + Adenosyl cobinamide (R07302, EC 6.3.1.10). Catalysed by cobalamin biosynthesis protein CobC: HWQ56_06885; adenosylcobinamide-phosphate synthase: HWQ56_06880.
(4) Adenosyl cobinamide => Adenosyl cobinamide phosphate. Adenosyl cobinamide + ATP <=> Adenosyl cobinamide phosphate + ADP (R05221, EC 2.7.1.156). Catalysed by adenosylcobinamide kinase / adenosylcobinamide-phosphate guanylyltransferase: cobU (HWQ56_06895). Alternatively: Adenosyl cobinamide + GTP <=> Adenosyl cobinamide phosphate + GDP (R06558, EC 2.7.1.156). Catalysed by adenosylcobinamide kinase / adenosylcobinamide-phosphate guanylyltransferase: cobU.
  Alternative to steps 3-4: Adenosyl cobyrinate hexaamide => Adenosyl cobinamide phosphate. Adenosyl cobyrinate hexaamide + D-1-Aminopropan-2-ol O-phosphate + ATP <=> Adenosyl cobinamide phosphate + ADP + Orthophosphate (R06529, EC 6.3.1.10). Catalysed by cobalamin biosynthesis protein CobC: HWQ56_06885; adenosylcobinamide-phosphate synthase: HWQ56_06880.
(5) Adenosyl cobinamide phosphate => Adenosine-GDP-cobinamide. Adenosyl cobinamide phosphate + GTP <=> Adenosine-GDP-cobinamide + Diphosphate (R05222, EC 2.7.7.62). Catalysed by adenosylcobinamide kinase / adenosylcobinamide-phosphate guanylyltransferase: cobU.
(6) New starting compound: Dimethylbenzimidazole => N1-(5-Phospho-alpha-D-ribosyl)-5,6-dimethylbenzimidazole. Nicotinate D-ribonucleotide + Dimethylbenzimidazole <=> Nicotinate + N1-(5-Phospho-alpha-D-ribosyl)-5,6-dimethylbenzimidazole + H+ (R04148, EC 2.4.2.21). Catalysed by nicotinate-nucleotide--dimethylbenzimidazole phosphoribosyltransferase: cobT (HWQ56_06900).
(7) N1-(5-Phospho-alpha-D-ribosyl)-5,6-dimethylbenzimidazole => alpha-Ribazole. N1-(5-Phospho-alpha-D-ribosyl)-5,6-dimethylbenzimidazole + H2O <=> alpha-Ribazole + Orthophosphate (R04594, EC 3.1.3.73). Catalysed by alpha-ribazole phosphatase: HWQ56_06905.
(8) Adenosine-GDP-cobinamide + alpha-Ribazole => Cobamide coenzyme. Cobamide coenzyme + GMP <=> Adenosine-GDP-cobinamide + alpha-Ribazole (R05223, EC 2.7.8.26). Catalysed by adenosylcobinamide-GDP ribazoletransferase: HWQ56_06910.

Reaction sequence 3:
(1) Malonyl-[acyl-carrier protein] => Malonyl-[acp] methyl ester. S-Adenosyl-L-methionine + Malonyl-[acyl-carrier protein] <=> S-Adenosyl-L-homocysteine + Malonyl-[acp] methyl ester (R09543, EC 2.1.1.197). Catalysed by malonyl-CoA O-methyltransferase: bioC (HWQ56_26440).
(2) Malonyl-[acp] methyl ester => 3-Ketoglutaryl-[acp] methyl ester. Malonyl-[acp] methyl ester + Malonyl-[acyl-carrier protein] <=> 3-Ketoglutaryl-[acp] methyl ester + CO2 + Acyl-carrier protein (R10115, EC 2.3.1.179, 2.3.1.41). Catalysed by 3-oxoacyl-[acyl-carrier-protein] synthase I: fabB (HWQ56_08765); 3-oxoacyl-[acyl-carrier-protein] synthase II: fabF (HWQ56_20660), fabF (HWQ56_21270).
(3) 3-Ketoglutaryl-[acp] methyl ester => 3-Hydroxyglutaryl-[acp] methyl ester. 3-Ketoglutaryl-[acp] methyl ester + NADPH + H+ <=> 3-Hydroxyglutaryl-[acp] methyl ester + NADP+ (R10116, EC 1.1.1.100). Catalysed by 3-oxoacyl-[acyl-carrier protein] reductase: HWQ56_03355, HWQ56_10510, HWQ56_13460, fabG (HWQ56_20670), HWQ56_21035.
(4) 3-Hydroxyglutaryl-[acp] methyl ester => Enoylglutaryl-[acp] methyl ester. 3-Hydroxyglutaryl-[acp] methyl ester <=> Enoylglutaryl-[acp] methyl ester + H2O (R10117, EC 4.2.1.59). Catalysed by 3-hydroxyacyl-[acyl-carrier-protein] dehydratase: fabZ (HWQ56_22085).
(5) Enoylglutaryl-[acp] methyl ester => Glutaryl-[acp] methyl ester. Enoylglutaryl-[acp] methyl ester + NADPH + H+ <=> Glutaryl-[acp] methyl ester + NADP+ (R10118, EC 1.3.1.10). Catalysed by enoyl-[acyl-carrier protein] reductase I: HWQ56_21055.
(6) Glutaryl-[acp] methyl ester => 3-Ketopimeloyl-[acp] methyl ester. Glutaryl-[acp] methyl ester + Malonyl-[acyl-carrier protein] <=> 3-Ketopimeloyl-[acp] methyl ester + CO2 + Acyl-carrier protein (R10119, EC 2.3.1.179, 2.3.1.41). Catalysed by 3-oxoacyl-[acyl-carrier-protein] synthase I: fabB; 3-oxoacyl-[acyl-carrier-protein] synthase II: fabF.
(7) 3-Ketopimeloyl-[acp] methyl ester => 3-Hydroxypimeloyl-[acp] methyl ester. 3-Ketopimeloyl-[acp] methyl ester + NADPH + H+ <=> 3-Hydroxypimeloyl-[acp] methyl ester + NADP+ (R10120, EC 1.1.1.100). Catalysed by 3-oxoacyl-[acyl-carrier protein] reductase: HWQ56_03355, HWQ56_10510, HWQ56_13460, fabG, HWQ56_21035.
(8) 3-Hydroxypimeloyl-[acp] methyl ester => Enoylpimeloyl-[acp] methyl ester. 3-Hydroxypimeloyl-[acp] methyl ester <=> Enoylpimeloyl-[acp] methyl ester + H2O (R10121, EC 4.2.1.59). Catalysed by 3-hydroxyacyl-[acyl-carrier-protein] dehydratase: fabZ.
(9) Enoylpimeloyl-[acp] methyl ester => Pimeloyl-[acyl-carrier protein] methyl ester. Enoylpimeloyl-[acp] methyl ester + NADPH + H+ <=> Pimeloyl-[acyl-carrier protein] methyl ester + NADP+ (R10122, EC 1.3.1.10). Catalysed by enoyl-[acyl-carrier protein] reductase I: HWQ56_21055.
(10) Pimeloyl-[acyl-carrier protein] methyl ester => Pimeloyl-[acyl-carrier protein]. Pimeloyl-[acyl-carrier protein] methyl ester + H2O <=> Pimeloyl-[acyl-carrier protein] + Methanol (R09725, EC 3.1.1.85). Catalysed by pimeloyl-[acyl-carrier protein] methyl ester esterase: HWQ56_26445.

Reaction sequence 4:
(1) GTP => 2,5-Diamino-6-(5-phospho-D-ribosylamino)pyrimidin-4(3H)-one. GTP + 4 H2O <=> Formate + 2,5-Diamino-6-(5-phospho-D-ribosylamino)pyrimidin-4(3H)-one + 2 Orthophosphate (R00425, EC 3.5.4.25). Catalysed by GTP cyclohydrolase II: ribA (HWQ56_25630); 3,4-dihydroxy 2-butanone 4-phosphate synthase / GTP cyclohydrolase II: HWQ56_04290, ribB (HWQ56_25660).
(2) 2,5-Diamino-6-(5-phospho-D-ribosylamino)pyrimidin-4(3H)-one => 5-Amino-6-(5'-phosphoribosylamino)uracil. 2,5-Diamino-6-(5-phospho-D-ribosylamino)pyrimidin-4(3H)-one + H2O <=> 5-Amino-6-(5'-phosphoribosylamino)uracil + Ammonia (R03459, EC 3.5.4.26). Catalysed by diaminohydroxyphosphoribosylaminopyrimidine deaminase / 5-amino-6-(5-phosphoribosylamino)uracil reductase: ribD (HWQ56_25670).
(3) 5-Amino-6-(5'-phosphoribosylamino)uracil => 5-Amino-6-(5'-phospho-D-ribitylamino)uracil. 5-Amino-6-(5'-phospho-D-ribitylamino)uracil + NADP+ <=> 5-Amino-6-(5'-phosphoribosylamino)uracil + NADPH + H+ (R03458, EC 1.1.1.193). Catalysed by diaminohydroxyphosphoribosylaminopyrimidine deaminase / 5-amino-6-(5-phosphoribosylamino)uracil reductase: ribD.
(4) 5-Amino-6-(5'-phospho-D-ribitylamino)uracil => 5-Amino-6-(1-D-ribitylamino)uracil. 5-Amino-6-(5'-phospho-D-ribitylamino)uracil + H2O <=> 5-Amino-6-(1-D-ribitylamino)uracil + Orthophosphate (R07280, EC 3.1.3.104). Catalysed by FMN hydrolase / 5-amino-6-(5-phospho-D-ribitylamino)uracil phosphatase: HWQ56_01250.
(5) New starting compound: D-Ribulose 5-phosphate => L-3,4-Dihydroxybutan-2-one 4-phosphate. D-Ribulose 5-phosphate <=> L-3,4-Dihydroxybutan-2-one 4-phosphate + Formate (R07281, EC 4.1.99.12). Catalysed by 3,4-dihydroxy 2-butanone 4-phosphate synthase / GTP cyclohydrolase II: HWQ56_04290, ribB.
(6) 5-Amino-6-(1-D-ribitylamino)uracil + L-3,4-Dihydroxybutan-2-one 4-phosphate => 6,7-Dimethyl-8-(D-ribityl)lumazine. 5-Amino-6-(1-D-ribitylamino)uracil + L-3,4-Dihydroxybutan-2-one 4-phosphate <=> 6,7-Dimethyl-8-(D-ribityl)lumazine + 2 H2O + Orthophosphate (R04457, EC 2.5.1.78). Catalysed by 6,7-dimethyl-8-ribityllumazine synthase: HWQ56_07120, ribE (HWQ56_25655).
(7) 6,7-Dimethyl-8-(D-ribityl)lumazine => Riboflavin. 2 6,7-Dimethyl-8-(D-ribityl)lumazine <=> Riboflavin + 5-Amino-6-(1-D-ribitylamino)uracil (R00066, EC 2.5.1.9). Catalysed by riboflavin synthase: HWQ56_25665.
(8) Riboflavin => FMN. ATP + Riboflavin <=> ADP + FMN (R00549, EC 2.7.1.26). Catalysed by riboflavin kinase / FMN adenylyltransferase: ribF (HWQ56_24795).
(9) FMN => FAD. ATP + FMN <=> Diphosphate + FAD (R00161, EC 2.7.7.2). Catalysed by riboflavin kinase / FMN adenylyltransferase: ribF.

Reaction sequence 5:
(1) Chorismate <=> 4-Hydroxybenzoate. 4-Hydroxybenzoate + Pyruvate <=> Chorismate (R01302, EC 4.1.3.40). Catalysed by chorismate lyase: HWQ56_28240.
(2) 4-Hydroxybenzoate + all-trans-Polyprenyl diphosphate => 4-Hydroxy-3-polyprenylbenzoate. all-trans-Polyprenyl diphosphate + 4-Hydroxybenzoate <=> 4-Hydroxy-3-polyprenylbenzoate + Diphosphate (R05000, EC 2.5.1.39). Catalysed by 4-hydroxybenzoate polyprenyltransferase: ubiA (HWQ56_28245).
(3) 4-Hydroxy-3-polyprenylbenzoate => 2-Polyprenylphenol. 2-Polyprenylphenol + CO2 <=> 4-Hydroxy-3-polyprenylbenzoate (R04985, EC 4.1.1.98). Catalysed by 4-hydroxy-3-polyprenylbenzoate decarboxylase: ubiD (HWQ56_01460); flavin prenyltransferase: HWQ56_25485.
(4) 2-Polyprenylphenol => 2-Polyprenyl-6-hydroxyphenol. 2-Polyprenylphenol + NADPH + H+ + Oxygen <=> 2-Polyprenyl-6-hydroxyphenol + NADP+ + H2O (R08768, EC 1.14.13.240). Catalysed by 2-polyprenylphenol 6-hydroxylase: HWQ56_01540.
(5) 2-Polyprenyl-6-hydroxyphenol => 2-Polyprenyl-6-methoxyphenol. 2-Polyprenyl-6-hydroxyphenol + S-Adenosyl-L-methionine <=> 2-Polyprenyl-6-methoxyphenol + S-Adenosyl-L-homocysteine (R08769, EC 2.1.1.222). Catalysed by 2-polyprenyl-6-hydroxyphenyl methylase / 3-demethylubiquinone-9 3-methyltransferase: ubiG (HWQ56_21450).
(6) 2-Polyprenyl-6-methoxyphenol => 2-Methoxy-6-all-trans-polyprenyl-1,4-benzoquinol. 2-Polyprenyl-6-methoxyphenol + Oxygen <=> 2-Methoxy-6-all-trans-polyprenyl-1,4-benzoquinol + H2O (R12658, EC 1.14.13.-). Catalysed by 2-octaprenyl-6-methoxyphenol hydroxylase: ubiH (HWQ56_01535).
(7) 2-Methoxy-6-all-trans-polyprenyl-1,4-benzoquinol => 5-Methoxy-2-methyl-3-(all-trans-polyprenyl)benzene-1,4-diol. S-Adenosyl-L-methionine + 2-Methoxy-6-all-trans-polyprenyl-1,4-benzoquinol <=> S-Adenosyl-L-homocysteine + 5-Methoxy-2-methyl-3-(all-trans-polyprenyl)benzene-1,4-diol (R09737, EC 2.1.1.201). Catalysed by demethylmenaquinone methyltransferase / 2-methoxy-6-polyprenyl-1,4-benzoquinol methylase: ubiE (HWQ56_02230).
(8) 5-Methoxy-2-methyl-3-(all-trans-polyprenyl)benzene-1,4-diol => 3-Demethylubiquinol. 5-Methoxy-2-methyl-3-(all-trans-polyprenyl)benzene-1,4-diol + Reduced acceptor + Oxygen <=> 3-Demethylubiquinol + Acceptor + H2O (R12067, EC 1.14.99.60). Catalysed by 3-demethoxyubiquinol 3-hydroxylase: coq7 (HWQ56_26070).
(9) 3-Demethylubiquinol => Ubiquinol. S-Adenosyl-L-methionine + 3-Demethylubiquinol <=> S-Adenosyl-L-homocysteine + Ubiquinol (R12657, EC 2.1.1.64). Catalysed by 2-polyprenyl-6-hydroxyphenyl methylase / 3-demethylubiquinone-9 3-methyltransferase: ubiG.

Reaction sequence 6:
(1) L-Glutamyl-tRNA(Glu) => (S)-4-Amino-5-oxopentanoate. Reaction R04109 (HWQ56_04535), as in step 2 of reaction sequence 1.
(2) (S)-4-Amino-5-oxopentanoate => 5-Aminolevulinate. Reaction R02272 (hemL), as in step 3 of reaction sequence 1.
(3) 5-Aminolevulinate => Porphobilinogen. Reaction R00036 (hemB), as in step 4 of reaction sequence 1.
(4) Porphobilinogen => Hydroxymethylbilane. Reaction R00084 (hemC), as in step 5 of reaction sequence 1.
(5) Hydroxymethylbilane => Uroporphyrinogen III. Reaction R03165 (HWQ56_01325), as in step 6 of reaction sequence 1.
(6) Uroporphyrinogen III => Precorrin 2. 2 S-Adenosyl-L-methionine + Uroporphyrinogen III <=> 2 S-Adenosyl-L-homocysteine + Precorrin 2 (R03194, EC 2.1.1.107). Catalysed by uroporphyrin-III C-methyltransferase / precorrin-2 dehydrogenase / sirohydrochlorin ferrochelatase: cobA (HWQ56_09670); uroporphyrin-III C-methyltransferase: HWQ56_01330.
(7) Precorrin 2 => Sirohydrochlorin. Precorrin 2 + NAD+ <=> Sirohydrochlorin + NADH + H+ (R03947, EC 1.3.1.76). Catalysed by uroporphyrin-III C-methyltransferase / precorrin-2 dehydrogenase / sirohydrochlorin ferrochelatase: cobA.
(8) Sirohydrochlorin => Siroheme. Siroheme + 2 H+ <=> Fe2+ + Sirohydrochlorin (R02864, EC 4.99.1.4). Catalysed by uroporphyrin-III C-methyltransferase / precorrin-2 dehydrogenase / sirohydrochlorin ferrochelatase: cobA.

Reaction sequence 7:
(1) L-Aspartate => Iminoaspartate. L-Aspartate + Oxygen <=> Iminoaspartate + Hydrogen peroxide (R00481, EC 1.4.3.16). Catalysed by L-aspartate oxidase: nadB (HWQ56_23305). Alternatively: L-Aspartate + NAD+ <=> Iminoaspartate + NADH + H+ (R07410, EC 1.4.1.21). Catalysed by aspartate dehydrogenase: HWQ56_28400. Alternatively: L-Aspartate + NADP+ <=> Iminoaspartate + NADPH + H+ (R07407, EC 1.4.1.21). Catalysed by aspartate dehydrogenase: HWQ56_28400.
(2) Iminoaspartate => Quinolinate. Quinolinate + 2 H2O + Orthophosphate <=> Iminoaspartate + Glycerone phosphate (R04292, EC 2.5.1.72). Catalysed by quinolinate synthase: nadA (HWQ56_21685).
(3) Quinolinate => Nicotinate D-ribonucleotide. Nicotinate D-ribonucleotide + Diphosphate + CO2 <=> Quinolinate + 5-Phospho-alpha-D-ribose 1-diphosphate (R03348, EC 2.4.2.19). Catalysed by nicotinate-nucleotide pyrophosphorylase (carboxylating): HWQ56_24580.
(4) Nicotinate D-ribonucleotide => Deamino-NAD+. ATP + Nicotinate D-ribonucleotide <=> Diphosphate + Deamino-NAD+ (R03005, EC 2.7.7.18). Catalysed by nicotinate-nucleotide adenylyltransferase: nadD (HWQ56_25430).
(5) Deamino-NAD+ => NAD+. ATP + Deamino-NAD+ + Ammonia <=> AMP + Diphosphate + NAD+ (R00189, EC 6.3.1.5). Catalysed by NAD+ synthase: nadE (HWQ56_23225).

Reaction sequence 8:
(1) D-Erythrose 4-phosphate <=> 4-Phospho-D-erythronate. D-Erythrose 4-phosphate + NAD+ + H2O <=> 4-Phospho-D-erythronate + NADH + H+ (R01825, EC 1.2.1.72). Catalysed by D-erythrose 4-phosphate dehydrogenase: epd (HWQ56_26860).
(2) 4-Phospho-D-erythronate <=> 2-Oxo-3-hydroxy-4-phosphobutanoate. 4-Phospho-D-erythronate + NAD+ <=> 2-Oxo-3-hydroxy-4-phosphobutanoate + NADH + H+ (R04210, EC 1.1.1.290). Catalysed by erythronate-4-phosphate dehydrogenase: pdxB (HWQ56_08465).
(3) 2-Oxo-3-hydroxy-4-phosphobutanoate <=> O-Phospho-4-hydroxy-L-threonine. O-Phospho-4-hydroxy-L-threonine + 2-Oxoglutarate <=> 2-Oxo-3-hydroxy-4-phosphobutanoate + L-Glutamate (R05085, EC 2.6.1.52). Catalysed by phosphoserine aminotransferase: serC (HWQ56_21420).
(4) O-Phospho-4-hydroxy-L-threonine => 2-Amino-3-oxo-4-phosphonooxybutyrate. O-Phospho-4-hydroxy-L-threonine + NAD+ <=> 2-Amino-3-oxo-4-phosphonooxybutyrate + NADH + H+ (R05681, EC 1.1.1.262). Catalysed by 4-hydroxythreonine-4-phosphate dehydrogenase: pdxA (HWQ56_26185).
(5) 2-Amino-3-oxo-4-phosphonooxybutyrate => 3-Amino-2-oxopropyl phosphate. 2-Amino-3-oxo-4-phosphonooxybutyrate <=> 3-Amino-2-oxopropyl phosphate + CO2 (R07406, EC 1.1.1.262). Catalysed by 4-hydroxythreonine-4-phosphate dehydrogenase: pdxA.
(6) 3-Amino-2-oxopropyl phosphate => Pyridoxine phosphate. 3-Amino-2-oxopropyl phosphate + 1-Deoxy-D-xylulose 5-phosphate <=> Pyridoxine phosphate + Orthophosphate + 2 H2O (R05838, EC 2.6.99.2). Catalysed by pyridoxine 5-phosphate synthase: pdxJ (HWQ56_23250).
(7) Pyridoxine phosphate => Pyridoxal phosphate. Pyridoxine phosphate + Oxygen <=> Hydrogen peroxide + Pyridoxal phosphate (R00278, EC 1.4.3.5). Catalysed by pyridoxamine 5'-phosphate oxidase: pdxH (HWQ56_06305).

Reaction sequence 9:
(1) UMP <=> UDP. ATP + UMP <=> ADP + UDP (R00158, EC 2.7.4.22). Catalysed by uridylate kinase: pyrH (HWQ56_22130).
(2) UDP <=> UTP. ATP + UDP <=> ADP + UTP (R00156, EC 2.7.4.6). Catalysed by nucleoside-diphosphate kinase: ndk (HWQ56_05655).
(3) UTP => CTP. ATP + UTP + Ammonia <=> ADP + Orthophosphate + CTP (R00571, EC 6.3.4.2). Catalysed by CTP synthase: HWQ56_22050. Alternatively: ATP + UTP + L-Glutamine + H2O <=> ADP + Orthophosphate + CTP + L-Glutamate (R00573, EC 6.3.4.2). Catalysed by CTP synthase: HWQ56_22050.
(4) CTP <=> CDP. ATP + CDP <=> ADP + CTP (R00570, EC 2.7.4.6). Catalysed by nucleoside-diphosphate kinase: ndk.

Reaction sequence 10:
(1) Pantothenate => D-4'-Phosphopantothenate. ATP + Pantothenate <=> ADP + D-4'-Phosphopantothenate (R03018, EC 2.7.1.33). Catalysed by type III pantothenate kinase: HWQ56_25985.
(2) D-4'-Phosphopantothenate => (R)-4'-Phosphopantothenoyl-L-cysteine. CTP + D-4'-Phosphopantothenate + L-Cysteine <=> CMP + Diphosphate + (R)-4'-Phosphopantothenoyl-L-cysteine (R04231, EC 6.3.2.5). Catalysed by phosphopantothenoylcysteine decarboxylase / phosphopantothenate---cysteine ligase: coaBC (HWQ56_27975).
(3) (R)-4'-Phosphopantothenoyl-L-cysteine => Pantetheine 4'-phosphate. (R)-4'-Phosphopantothenoyl-L-cysteine <=> Pantetheine 4'-phosphate + CO2 (R03269, EC 4.1.1.36). Catalysed by phosphopantothenoylcysteine decarboxylase / phosphopantothenate---cysteine ligase: coaBC.
(4) Pantetheine 4'-phosphate => Dephospho-CoA. ATP + Pantetheine 4'-phosphate <=> Diphosphate + Dephospho-CoA (R03035, EC 2.7.7.3). Catalysed by pantetheine-phosphate adenylyltransferase: coaD (HWQ56_27225).
(5) Dephospho-CoA => CoA. ATP + Dephospho-CoA <=> ADP + CoA (R00130, EC 2.7.1.24). Catalysed by dephospho-CoA kinase: HWQ56_24635.

Reaction sequence 11:
(1) Pimeloyl-[acyl-carrier protein] => 8-Amino-7-oxononanoate. Pimeloyl-[acyl-carrier protein] + L-Alanine <=> 8-Amino-7-oxononanoate + Acyl-carrier protein + CO2 (R10124, EC 2.3.1.47). Catalysed by 8-amino-7-oxononanoate synthase: bioF (HWQ56_26450).
(2) New starting compound: Pimeloyl-CoA => 8-Amino-7-oxononanoate. Pimeloyl-CoA + L-Alanine <=> 8-Amino-7-oxononanoate + CoA + CO2 (R03210, EC 2.3.1.47). Catalysed by 8-amino-7-oxononanoate synthase: bioF.
(3) 8-Amino-7-oxononanoate => 7,8-Diaminononanoate. S-Adenosyl-L-methionine + 8-Amino-7-oxononanoate <=> S-Adenosyl-4-methylthio-2-oxobutanoate + 7,8-Diaminononanoate (R03231, EC 2.6.1.62). Catalysed by adenosylmethionine---8-amino-7-oxononanoate aminotransferase: HWQ56_26950.
(4) 7,8-Diaminononanoate => Dethiobiotin. ATP + 7,8-Diaminononanoate + CO2 <=> ADP + Orthophosphate + Dethiobiotin (R03182, EC 6.3.3.3). Catalysed by dethiobiotin synthetase: bioD (HWQ56_26435).
(5) Dethiobiotin => Biotin. Dethiobiotin + Sulfur donor + 2 S-Adenosyl-L-methionine + 2 e- + 2 H+ <=> Biotin + 2 L-Methionine + 2 5'-Deoxyadenosine (R01078, EC 2.8.1.6). Catalysed by biotin synthase: bioB (HWQ56_26455).

Reaction sequence 12:
(1) GTP => (8S)-3',8-Cyclo-7,8-dihydroguanosine 5'-triphosphate. GTP + S-Adenosyl-L-methionine + Reduced acceptor <=> (8S)-3',8-Cyclo-7,8-dihydroguanosine 5'-triphosphate + 5'-Deoxyadenosine + L-Methionine + Acceptor (R09394, EC 4.1.99.22). Catalysed by GTP 3',8-cyclase: moaA (HWQ56_15435).
(2) (8S)-3',8-Cyclo-7,8-dihydroguanosine 5'-triphosphate => Precursor Z. (8S)-3',8-Cyclo-7,8-dihydroguanosine 5'-triphosphate + H2O <=> Precursor Z + Diphosphate (R11372, EC 4.6.1.17). Catalysed by cyclic pyranopterin monophosphate synthase: moaC (HWQ56_05090).
(3) Precursor Z => Molybdopterin. Precursor Z + 2 Thiocarboxy-[sulfur-carrier protein] <=> Molybdopterin + 2 Sulfur-carrier protein (R09395, EC 2.8.1.12). Catalysed by molybdopterin synthase catalytic subunit: moaE (HWQ56_05100).
(4) Molybdopterin => Adenylated molybdopterin. ATP + Molybdopterin <=> Diphosphate + Adenylated molybdopterin (R09726, EC 2.7.7.75). Catalysed by molybdopterin adenylyltransferase: moaB (HWQ56_09325).
(5) Adenylated molybdopterin => Molybdoenzyme molybdenum cofactor. Adenylated molybdopterin + Molybdate <=> Molybdoenzyme molybdenum cofactor + AMP + H2O (R09735, EC 2.10.1.1). Catalysed by molybdopterin molybdotransferase: HWQ56_09330.

Reaction sequence 13:
(1) IMP => N6-(1,2-Dicarboxyethyl)-AMP. GTP + IMP + L-Aspartate <=> GDP + Orthophosphate + N6-(1,2-Dicarboxyethyl)-AMP (R01135, EC 6.3.4.4). Catalysed by adenylosuccinate synthase: HWQ56_02815.
(2) N6-(1,2-Dicarboxyethyl)-AMP => AMP. N6-(1,2-Dicarboxyethyl)-AMP <=> Fumarate + AMP (R01083, EC 4.3.2.2). Catalysed by adenylosuccinate lyase: purB (HWQ56_09585).
(3) AMP => ADP. ATP + AMP <=> 2 ADP (R00127, EC 2.7.4.3). Catalysed by adenylate kinase: adk (HWQ56_06220).
(4) ADP => ATP. ATP + NDP <=> ADP + Nucleoside triphosphate (R00331, EC 2.7.4.6). Catalysed by nucleoside-diphosphate kinase: ndk.

Reaction sequence 14:
(1) Octanoyl-[acp] => [Lipoyl-carrier protein E2]-N6-octanoyl-L-lysine. Octanoyl-[acp] + Lipoyl-carrier protein E2 <=> [Lipoyl-carrier protein E2]-N6-octanoyl-L-lysine + Acyl-carrier protein (R12427, EC 2.3.1.181). Catalysed by lipoyl(octanoyl) transferase: lipB (HWQ56_25385).

This pathway is Biosynthesis of cofactors - Pseudomonas eucalypticola.
KEGG pathway pez01240
Class: Pathway map
